Generated by homology with MetaCyc database (JunGeng/Microbiota-D3): acetylene degradation
Organism: Lactobacillus ultunensis DSM 16047
4 reactions and 5 genes.

reaction | equation | compartment | EC | gene rule | PMID
ALCOHOL-DEHYDROG-RXN: alcohol dehydrogenase;ethanol dehydrogenase;NAD-dependent alcohol dehydrogenase;ethanol:NAD+ oxidoreductase | ethanol + NAD+ ⇌ acetaldehyde + NADH + H+ | system | 1.1.1.1 | WP_007125007.1 | -
ACETALD-DEHYDROG-RXN: acetaldehyde dehydrogenase (acylating);acetaldehyde dehydrogenase (acetylating);acylating aldehyde dehydrogenase | acetaldehyde + CoA + NAD+ ⇌ acetyl-CoA + NADH + H+ | system | 1.2.1.10 | WP_007125007.1 | -
PHOSACETYLTRANS-RXN: phosphate acetyltransferase;phosphotransacetylase | acetyl-CoA + phosphate ⇌ acetyl phosphate + CoA | system | 2.3.1.8 | WP_007125267.1 | -
ACETATEKIN-RXN: acetate kinase | acetate + ATP ⇌ acetyl phosphate + ADP | system | 2.7.2.1 | WP_007125009.1 or WP_007125973.1 or WP_040529359.1 | -